Pathway: Metabolic pathways - Cobetia sp. 4B (part 7 of 8)
KEGG pathway cobb01100
Organism: Cobetia sp. 4B (Prokaryotes > Bacteria > other Gammaproteobacteria > Cobetia)
Derived from the reference map by orthology, which does not show that the pathway is active here.

[Further reactions]
* N-Acetyl-D-glucosamine <=> N-Acetyl-alpha-D-glucosamine 1-phosphate. N-Acetyl-D-glucosamine + ATP <=> N-Acetyl-alpha-D-glucosamine 1-phosphate + ADP (R08968, EC 2.7.1.162, 2.7.1.-). Catalysed by N-acetylmuramate 1-kinase: H2O77_15465.
* Chitobiose <=> N-Acetyl-D-glucosamine. Chitobiose + H2O <=> 2 N-Acetyl-D-glucosamine (R00022, EC 3.2.1.52). Catalysed by beta-N-acetylhexosaminidase: nagZ (H2O77_04255).
* Uroporphyrinogen I <=> Coproporphyrinogen I. Uroporphyrinogen I <=> Coproporphyrinogen I + 4 CO2 (R04972, EC 4.1.1.37). Catalysed by uroporphyrinogen decarboxylase: hemE.
* Heme <=> Heme O. Heme + H2O + trans,trans-Farnesyl diphosphate <=> Heme O + Diphosphate (R07411, EC 2.5.1.141). Catalysed by heme o synthase: cyoE (H2O77_02195).
* Heme O <=> Heme A. Heme O + H2O + 2 Acceptor <=> Heme A + 2 Reduced acceptor (R07412, EC 1.17.99.9). Catalysed by heme a synthase: H2O77_04810.
* Hydroxyproline <=> L-1-Pyrroline-3-hydroxy-5-carboxylate. Hydroxyproline + NAD+ <=> L-1-Pyrroline-3-hydroxy-5-carboxylate + NADH + H+ (R03291, EC 1.5.1.2). Catalysed by pyrroline-5-carboxylate reductase: H2O77_00865, H2O77_03900.
* Hydroxyproline <=> L-1-Pyrroline-3-hydroxy-5-carboxylate. Hydroxyproline + NADP+ <=> L-1-Pyrroline-3-hydroxy-5-carboxylate + NADPH + H+ (R03293, EC 1.5.1.2). Catalysed by pyrroline-5-carboxylate reductase: H2O77_00865, H2O77_03900.
* alpha-D-Ribose 1-phosphate <=> D-Ribose 5-phosphate (R01057, EC 5.4.2.2). Catalysed by phosphomannomutase / phosphoglucomutase: H2O77_16125.
* UMP <=> UTP. UTP + H2O <=> UMP + Diphosphate (R00662, EC 3.6.1.9, 3.6.1.-). Catalysed by nucleoside triphosphate diphosphatase: mazG; nucleoside triphosphate pyrophosphatase: maf; UTP pyrophosphatase: H2O77_17210.
* UMP <=> Uridine. UMP + H2O <=> Uridine + Orthophosphate (R00963, EC 3.1.3.5). Catalysed by 5'/3'-nucleotidase: surE; 5'-nucleotidase / UDP-sugar diphosphatase: H2O77_08375.
* UMP <=> Uracil. UMP + Diphosphate <=> Uracil + 5-Phospho-alpha-D-ribose 1-diphosphate (R00966, EC 2.4.2.9). Catalysed by uracil phosphoribosyltransferase: upp (H2O77_12265); pyrimidine operon attenuation protein / uracil phosphoribosyltransferase: pyrR (H2O77_00210).
* UMP <=> Uracil. UMP + H2O <=> Uracil + D-Ribose 5-phosphate (R12955, EC 3.2.2.10). Catalysed by pyrimidine/purine-5'-nucleotide nucleosidase: H2O77_11930.
* Riboflavin <=> FMN. FMN + H2O <=> Riboflavin + Orthophosphate (R00548, EC 3.1.3.102). Catalysed by FMN hydrolase / 5-amino-6-(5-phospho-D-ribitylamino)uracil phosphatase: H2O77_00530.
* Thiamin diphosphate <=> Thiamin monophosphate. Thiamin diphosphate + H2O <=> Thiamin monophosphate + Orthophosphate (R00615, EC 3.6.1.-). Catalysed by ribosome biogenesis GTPase / thiamine phosphate phosphatase: rsgA.
* Thiamin diphosphate <=> Thiamin triphosphate. Thiamin diphosphate + ADP <=> Thiamin triphosphate + AMP (R11319, EC 2.7.4.3). Catalysed by adenylate kinase: adk.
* Inositol 1-phosphate <=> myo-Inositol. Inositol 1-phosphate + H2O <=> myo-Inositol + Orthophosphate (R01185, EC 3.1.3.25). Catalysed by myo-inositol-1(or 4)-monophosphatase: H2O77_08270, H2O77_14840.
* myo-Inositol <=> 2,4,6/3,5-Pentahydroxycyclohexanone. myo-Inositol + NAD+ <=> 2,4,6/3,5-Pentahydroxycyclohexanone + NADH + H+ (R01183, EC 1.1.1.18). Catalysed by myo-inositol 2-dehydrogenase / D-chiro-inositol 1-dehydrogenase: iolG (H2O77_07020).
* 2,4,6/3,5-Pentahydroxycyclohexanone <=> 3D-3,5/4-Trihydroxycyclohexane-1,2-dione. 2,4,6/3,5-Pentahydroxycyclohexanone <=> 3D-3,5/4-Trihydroxycyclohexane-1,2-dione + H2O (R02782, EC 4.2.1.44). Catalysed by inosose dehydratase: H2O77_06955, iolE (H2O77_06985).
* 3D-3,5/4-Trihydroxycyclohexane-1,2-dione <=> 5-Deoxy-D-glucuronate. 3D-3,5/4-Trihydroxycyclohexane-1,2-dione + H2O <=> 5-Deoxy-D-glucuronate (R08603, EC 3.7.1.22). Catalysed by 3D-(3,5/4)-trihydroxycyclohexane-1,2-dione acylhydrolase (decyclizing): iolD (H2O77_06945), iolD (H2O77_06990).
* 5-Deoxy-D-glucuronate <=> 2-Deoxy-5-keto-D-gluconic acid (R08503, EC 5.3.1.30). Catalysed by 5-deoxy-glucuronate isomerase: iolB (H2O77_07025).
* Triacylated phosphatidyl-myo-inositol dimannoside <=> Triacylated phosphatidyl-myo-inositol trimannoside. GDP-D-mannose + Triacylated phosphatidyl-myo-inositol dimannoside <=> GDP + Triacylated phosphatidyl-myo-inositol trimannoside (R11994, EC 2.4.1.-). Catalysed by alpha-1,6-mannosyltransferase: H2O77_02585.
* Menaquinone <=> Menaquinol. Menaquinone + H+ + NADH <=> Menaquinol + NAD+ (R02964, EC 1.6.5.2). Catalysed by NAD(P)H dehydrogenase (quinone): wrbA (H2O77_08655).
* 2-Polyprenyl-6-methoxyphenol <=> 2-Polyprenyl-6-methoxy-1,4-benzoquinone. 2-Polyprenyl-6-methoxyphenol + Oxygen <=> 2-Polyprenyl-6-methoxy-1,4-benzoquinone + H2O (R08773, EC 1.14.13.-). Catalysed by 2-octaprenyl-6-methoxyphenol hydroxylase: ubiH.
* 2-Polyprenyl-6-methoxy-1,4-benzoquinone <=> 2-Polyprenyl-3-methyl-6-methoxy-1,4-benzoquinone. 2-Polyprenyl-6-methoxy-1,4-benzoquinone + S-Adenosyl-L-methionine <=> 2-Polyprenyl-3-methyl-6-methoxy-1,4-benzoquinone + S-Adenosyl-L-homocysteine (R08774). Catalysed by demethylmenaquinone methyltransferase / 2-methoxy-6-polyprenyl-1,4-benzoquinol methylase: ubiE.
* 2-Polyprenyl-3-methyl-6-methoxy-1,4-benzoquinone <=> 2-Polyprenyl-3-methyl-5-hydroxy-6-methoxy-1,4-benzoquinone. 2-Polyprenyl-3-methyl-6-methoxy-1,4-benzoquinone + Reduced acceptor + Oxygen <=> 2-Polyprenyl-3-methyl-5-hydroxy-6-methoxy-1,4-benzoquinone + Acceptor + H2O (R08775, EC 1.14.13.-). Catalysed by 3-demethoxyubiquinol 3-hydroxylase: coq7.
* Links Ubiquinol and Ubiquinone. 2 Ubiquinol + Oxygen + 4 H+ <=> 2 Ubiquinone + 2 H2O + 4 H+ (R11325, EC 7.1.1.7). Catalysed by cytochrome bd ubiquinol oxidase subunit I: H2O77_05805, H2O77_10385; cytochrome bd ubiquinol oxidase subunit II: cydB (H2O77_05810), cydB (H2O77_10380).
* Links Ubiquinol and Ubiquinone. 2 Ubiquinol + Oxygen + 8 H+ <=> 2 Ubiquinone + 2 H2O + 8 H+ (R11335, EC 7.1.1.3). Catalysed by cytochrome o ubiquinol oxidase subunit II: cyoA (H2O77_02175); cytochrome o ubiquinol oxidase subunit I: cyoB (H2O77_02180).
* L-Homocysteine <=> L-Methionine. S-Methyl-L-methionine + L-Homocysteine <=> 2 L-Methionine (R11063, EC 2.1.1.10). Catalysed by homocysteine S-methyltransferase: mmuM (H2O77_09640).
* meso-2,6-Diaminoheptanedioate <=> UDP-N-acetylmuramoyl-L-alanyl-gamma-D-glutamyl-meso-2,6-diaminopimelate. ATP + UDP-N-acetylmuramoyl-L-alanyl-D-glutamate + meso-2,6-Diaminoheptanedioate <=> ADP + Orthophosphate + UDP-N-acetylmuramoyl-L-alanyl-gamma-D-glutamyl-meso-2,6-diaminopimelate (R02788, EC 6.3.2.13). Catalysed by UDP-N-acetylmuramoyl-L-alanyl-D-glutamate--2,6-diaminopimelate ligase: H2O77_03610.
* UDP-N-acetylmuramoyl-L-alanyl-gamma-D-glutamyl-meso-2,6-diaminopimelate <=> UDP-N-acetylmuramoyl-L-alanyl-D-glutamyl-6-carboxy-L-lysyl-D-alanyl-D-alanine. ATP + UDP-N-acetylmuramoyl-L-alanyl-gamma-D-glutamyl-meso-2,6-diaminopimelate + D-Alanyl-D-alanine <=> ADP + Orthophosphate + UDP-N-acetylmuramoyl-L-alanyl-D-glutamyl-6-carboxy-L-lysyl-D-alanyl-D-alanine (R04617, EC 6.3.2.10). Catalysed by UDP-N-acetylmuramoyl-tripeptide--D-alanyl-D-alanine ligase: murF (H2O77_03615).
* UDP-N-acetylmuramoyl-L-alanyl-D-glutamyl-6-carboxy-L-lysyl-D-alanyl-D-alanine <=> Undecaprenyl-diphospho-N-acetylmuramoyl-L-alanyl-D-glutamyl-meso-2,6-diaminopimeloyl-D-alanyl-D-alanine. UDP-N-acetylmuramoyl-L-alanyl-D-glutamyl-6-carboxy-L-lysyl-D-alanyl-D-alanine + di-trans,poly-cis-Undecaprenyl phosphate <=> UMP + Undecaprenyl-diphospho-N-acetylmuramoyl-L-alanyl-D-glutamyl-meso-2,6-diaminopimeloyl-D-alanyl-D-alanine (R05630, EC 2.7.8.13). Catalysed by phospho-N-acetylmuramoyl-pentapeptide-transferase: H2O77_03620.
* Undecaprenyl-diphospho-N-acetylmuramoyl-L-alanyl-D-glutamyl-meso-2,6-diaminopimeloyl-D-alanyl-D-alanine <=> Undecaprenyl-diphospho-N-acetylmuramoyl-(N-acetylglucosamine)-L-alanyl-D-glutamyl-meso-2,6-diaminopimeloyl-D-alanyl-D-alanine. Undecaprenyl-diphospho-N-acetylmuramoyl-L-alanyl-D-glutamyl-meso-2,6-diaminopimeloyl-D-alanyl-D-alanine + UDP-N-acetyl-alpha-D-glucosamine <=> Undecaprenyl-diphospho-N-acetylmuramoyl-(N-acetylglucosamine)-L-alanyl-D-glutamyl-meso-2,6-diaminopimeloyl-D-alanyl-D-alanine + UDP (R05032, EC 2.4.1.227). Catalysed by UDP-N-acetylglucosamine--N-acetylmuramyl-(pentapeptide) pyrophosphoryl-undecaprenol N-acetylglucosamine transferase: murG (H2O77_03635).
* UDP-glucose <=> D-Glucose 1-phosphate. UDP-glucose + H2O <=> UMP + D-Glucose 1-phosphate (R00287, EC 3.6.1.9). Catalysed by nucleoside triphosphate diphosphatase: mazG.
* Sucrose <=> D-Glucose + D-Fructose. Sucrose + H2O <=> D-Fructose + D-Glucose (R00801, EC 3.2.1.20). Catalysed by alpha-glucosidase: H2O77_06860, H2O77_06870, H2O77_06875, H2O77_06885.
* D-Glucuronolactone <=> D-Glucarate. D-Glucuronolactone + NAD+ + 2 H2O <=> D-Glucarate + NADH + H+ (R02957, EC 1.2.1.3). Catalysed by aldehyde dehydrogenase (NAD+): H2O77_07070, H2O77_10600.
* 5-Dehydro-4-deoxy-D-glucarate <=> 2,5-Dioxopentanoate. 5-Dehydro-4-deoxy-D-glucarate <=> 2,5-Dioxopentanoate + H2O + CO2 (R02279, EC 4.2.1.41). Catalysed by 5-dehydro-4-deoxyglucarate dehydratase: kdgD (H2O77_06805).
* 2,5-Dioxopentanoate <=> 2-Oxoglutarate. 2,5-Dioxopentanoate + NAD+ + H2O <=> 2-Oxoglutarate + NADH + H+ (R11768, EC 1.2.1.-). Catalysed by alpha-ketoglutaric semialdehyde dehydrogenase: H2O77_11505.
* L-Lyxonate <=> 2-Dehydro-3-deoxy-L-arabinonate. L-Lyxonate <=> 2-Dehydro-3-deoxy-L-arabinonate + H2O (R12761, EC 4.2.1.176). Catalysed by L-lyxonate dehydratase: H2O77_11300.
* O-Succinyl-L-homoserine <=> L-Homocysteine. O-Succinyl-L-homoserine + Hydrogen sulfide <=> L-Homocysteine + Succinate (R01288, EC 2.5.1.-). Catalysed by O-succinylhomoserine sulfhydrylase: H2O77_05115.
* Indole-3-acetaldehyde <=> Indole-3-acetate. Indole-3-acetaldehyde + NAD+ + H2O <=> Indole-3-acetate + NADH + H+ (R02678, EC 1.2.1.3). Catalysed by aldehyde dehydrogenase (NAD+): H2O77_07070, H2O77_10600.
* (Indol-3-yl)acetamide <=> Indole-3-acetate. (Indol-3-yl)acetamide + H2O <=> Indole-3-acetate + Ammonia (R03096, EC 3.5.1.4). Catalysed by amidase: H2O77_08455.
* 3-Hydroxyanthranilate <=> Cinnavalininate. 2 3-Hydroxyanthranilate + 4 Oxygen <=> Cinnavalininate + 2 Superoxide + 2 Hydrogen peroxide + 2 H+ (R02670, EC 1.11.1.6). Catalysed by catalase: katE (H2O77_02655), H2O77_02660, H2O77_10810.
* Nicotinate D-ribonucleotide <=> Nicotinate. Nicotinate D-ribonucleotide + Diphosphate + ADP + Orthophosphate <=> Nicotinate + 5-Phospho-alpha-D-ribose 1-diphosphate + ATP + H2O + H+ (R01724, EC 6.3.4.21). Catalysed by nicotinate phosphoribosyltransferase: pncB (H2O77_13540).
* Nicotinate D-ribonucleotide <=> Deamino-NAD+. Deamino-NAD+ + H2O <=> AMP + Nicotinate D-ribonucleotide (R03004, EC 3.6.1.22, 3.6.1.9). Catalysed by NAD+ diphosphatase: nudC (H2O77_08225); nucleoside triphosphate diphosphatase: mazG.
* Nicotinate D-ribonucleotide <=> Nicotinate D-ribonucleoside. Nicotinate D-ribonucleotide + H2O <=> Nicotinate D-ribonucleoside + Orthophosphate (R03346, EC 3.1.3.5). Catalysed by 5'/3'-nucleotidase: surE; 5'-nucleotidase / UDP-sugar diphosphatase: H2O77_08375.
* NAD+ <=> NADP+. ATP + NAD+ <=> ADP + NADP+ (R00104, EC 2.7.1.23). Catalysed by NAD+ kinase: H2O77_12135.
* NAD+ <=> NADP+. NADPH + NAD+ <=> NADP+ + NADH (R00112, EC 1.6.1.1). Catalysed by NAD(P) transhydrogenase: sthA (H2O77_04325).
* NAD+ <=> Nicotinamide. NAD+ + Histone N6-acetyl-L-lysine + H2O <=> Nicotinamide + Histone-L-lysine + O-Acetyl-ADP-ribose + H+ (R10633, EC 2.3.1.286). Catalysed by NAD-dependent protein deacetylase/lipoamidase: H2O77_15010.
* NAD+ <=> Nicotinamide. NAD+ + Protein N6-acetyl-L-lysine + H2O <=> Nicotinamide + Protein lysine + O-Acetyl-ADP-ribose + H+ (R10634, EC 2.3.1.286). Catalysed by NAD-dependent protein deacetylase/lipoamidase: H2O77_15010.
* NAD+ <=> NADP+. NADPH + NAD+ + H+ <=> NADP+ + NADH + H+ (R13176, EC 7.1.1.1). Catalysed by proton-translocating NAD(P)+ transhydrogenase subunit alpha: H2O77_04945, H2O77_04950; proton-translocating NAD(P)+ transhydrogenase subunit beta: H2O77_04955.
* dGDP <=> dGTP. dGTP + Pyruvate <=> dGDP + Phosphoenolpyruvate (R01858, EC 2.7.1.40). Catalysed by pyruvate kinase: pyk.
* dGDP <=> dGMP. ATP + dGMP <=> ADP + dGDP (R02090, EC 2.7.4.8). Catalysed by guanylate kinase: gmk.
* dCDP <=> dCMP. ATP + dCMP <=> ADP + dCDP (R01665, EC 2.7.4.25). Catalysed by CMP/dCMP kinase: cmk.
* Links Enzyme N6-(lipoyl)lysine + 4-Methyl-2-oxopentanoate and [Dihydrolipoyllysine-residue (2-methylpropanoyl)transferase] S-(3-methylbutanoyl)dihydrolipoyllysine. 4-Methyl-2-oxopentanoate + Enzyme N6-(lipoyl)lysine <=> [Dihydrolipoyllysine-residue (2-methylpropanoyl)transferase] S-(3-methylbutanoyl)dihydrolipoyllysine + CO2 (R01702, EC 1.2.4.4). Catalysed by 2-oxoisovalerate dehydrogenase E1 component subunit alpha: H2O77_08725; 2-oxoisovalerate dehydrogenase E1 component subunit beta: H2O77_08730.
* 2-(alpha-D-Mannosyl)-3-phosphoglycerate <=> 2-O-(alpha-D-Mannosyl)-D-glycerate. 2-(alpha-D-Mannosyl)-3-phosphoglycerate + H2O <=> 2-O-(alpha-D-Mannosyl)-D-glycerate + Orthophosphate (R05790, EC 3.1.3.70). Catalysed by mannosyl-3-phosphoglycerate phosphatase: H2O77_13285.
* L-Alanine <=> Pyruvate. L-Alanine + NAD+ + H2O <=> Pyruvate + Ammonia + NADH + H+ (R00396, EC 1.4.1.1). Catalysed by alanine dehydrogenase: ald (H2O77_16075).
* L-Alanine <=> D-Alanine (R00401, EC 5.1.1.1). Catalysed by alanine racemase: alr (H2O77_13395).
* Formate <=> CO2. Formate + NAD+ <=> H+ + CO2 + NADH (R00519, EC 1.17.1.9). Catalysed by formate dehydrogenase major subunit: H2O77_02155, H2O77_08540; formate dehydrogenase iron-sulfur subunit: H2O77_08535; formate dehydrogenase subunit gamma: H2O77_08530; formate dehydrogenase beta subunit: H2O77_02150.
* 4-Guanidinobutanamide <=> 4-Guanidinobutanoate. 4-Guanidinobutanamide + H2O <=> 4-Guanidinobutanoate + Ammonia (R03180, EC 3.5.1.4). Catalysed by amidase: H2O77_08455.
* 4-Guanidinobutanoate <=> 4-Aminobutanoate. 4-Guanidinobutanoate + H2O <=> 4-Aminobutanoate + Urea (R01990, EC 3.5.3.7). Catalysed by guanidinobutyrase: speB (H2O77_09810).
* 4-Guanidinobutanal <=> 4-Guanidinobutanoate. 4-Guanidinobutanal + NAD+ + H2O <=> 4-Guanidinobutanoate + NADH + H+ (R03177, EC 1.2.1.54). Catalysed by 4-guanidinobutyraldehyde dehydrogenase / NAD-dependent aldehyde dehydrogenase: H2O77_03335, H2O77_07605.
* L-Arginine <=> 5-Guanidino-2-oxopentanoate. L-Arginine + Pyruvate <=> 5-Guanidino-2-oxopentanoate + L-Alanine (R08197, EC 2.6.1.84). Catalysed by arginine:pyruvate transaminase: H2O77_07840.
* Indole <=> L-Tryptophan. L-Serine + Indole <=> L-Tryptophan + H2O (R00674, EC 4.2.1.20). Catalysed by tryptophan synthase alpha chain: H2O77_05155; tryptophan synthase beta chain: trpB.
* Pyridoxal phosphate <=> Pyridoxamine phosphate. Pyridoxamine phosphate + H2O + Oxygen <=> Pyridoxal phosphate + Ammonia + Hydrogen peroxide (R00277, EC 1.4.3.5). Catalysed by pyridoxamine 5'-phosphate oxidase: pdxH.
* D-Glucono-1,5-lactone <=> D-Glucose. D-Glucose + Quinone <=> D-Glucono-1,5-lactone + Hydroquinone (R00305, EC 1.1.5.9). Catalysed by glucose dehydrogenase: H2O77_09525.
* D-Gluconic acid <=> 6-Phospho-D-gluconate. ATP + D-Gluconic acid <=> ADP + 6-Phospho-D-gluconate (R01737, EC 2.7.1.12). Catalysed by gluconokinase: H2O77_14475.
* O-Phospho-L-serine <=> L-Cysteine. O-Phospho-L-serine + Hydrogen sulfide <=> L-Cysteine + Orthophosphate (R07274, EC 2.5.1.47). Catalysed by cysteine synthase: cysK.
* Thiamine <=> 5-(2-Hydroxyethyl)-4-methylthiazole + 4-Amino-5-hydroxymethyl-2-methylpyrimidine. Thiamine + H2O <=> 4-Amino-5-hydroxymethyl-2-methylpyrimidine + 5-(2-Hydroxyethyl)-4-methylthiazole + H+ (R02133, EC 3.5.99.2). Catalysed by thiaminase (transcriptional activator TenA): tenA (H2O77_13500).
* 4-Amino-5-aminomethyl-2-methylpyrimidine <=> 4-Amino-5-hydroxymethyl-2-methylpyrimidine. 4-Amino-5-aminomethyl-2-methylpyrimidine + H2O <=> 4-Amino-5-hydroxymethyl-2-methylpyrimidine + Ammonia (R09993, EC 3.5.99.2). Catalysed by thiaminase (transcriptional activator TenA): tenA.
* Thymine <=> Thymidine. Thymidine + Orthophosphate <=> Thymine + 2-Deoxy-D-ribose 1-phosphate (R01570, EC 2.4.2.2). Catalysed by purine/pyrimidine-nucleoside phosphorylase: H2O77_12800.
* dTTP <=> dTMP. dTTP + H2O <=> dTMP + Diphosphate (R11323, EC 3.6.1.9, 3.6.1.-). Catalysed by nucleoside triphosphate diphosphatase: mazG; nucleoside triphosphate pyrophosphatase: maf.
* dTMP <=> Thymine. dTMP + H2O <=> Thymine + 2-Deoxy-D-ribose 1-phosphate (R12956, EC 3.2.2.10). Catalysed by pyrimidine/purine-5'-nucleotide nucleosidase: H2O77_11930.
* Thymidine <=> dTMP. dTMP + H2O <=> Thymidine + Orthophosphate (R01569, EC 3.1.3.5). Catalysed by 5'/3'-nucleotidase: surE; 5'-nucleotidase / UDP-sugar diphosphatase: H2O77_08375.
* 7,8-Diaminononanoate <=> 8-Amino-7-(carboxyamino)nonanoate. 7,8-Diaminononanoate + CO2 <=> 8-Amino-7-(carboxyamino)nonanoate (R12933, EC 6.3.3.3). Catalysed by dethiobiotin synthetase: bioD.
* 3-Hydroxypimeloyl-CoA <=> 3-Oxopimeloyl-CoA. 3-Hydroxypimeloyl-CoA + NAD+ <=> 3-Oxopimeloyl-CoA + NADH + H+ (R05305, EC 1.1.1.35). Catalysed by 3-hydroxyacyl-CoA dehydrogenase / enoyl-CoA hydratase / 3-hydroxybutyryl-CoA epimerase / enoyl-CoA isomerase: fadB.
* 3-Oxopimeloyl-CoA <=> Glutaryl-CoA. 3-Oxopimeloyl-CoA + CoA <=> Glutaryl-CoA + Acetyl-CoA (R05586, EC 2.3.1.16). Catalysed by acetyl-CoA acyltransferase: fadA.
* Biotin <=> Biotinyl-5'-AMP. ATP + Biotin <=> Diphosphate + Biotinyl-5'-AMP (R01074, EC 6.3.4.15). Catalysed by BirA family transcriptional regulator, biotin operon repressor / biotin---[acetyl-CoA-carboxylase] ligase: H2O77_17080.
* Biotinyl-5'-AMP <=> Holo-[carboxylase]. Biotinyl-5'-AMP + Apo-[carboxylase] <=> AMP + Holo-[carboxylase] (R05145, EC 6.3.4.15). Catalysed by BirA family transcriptional regulator, biotin operon repressor / biotin---[acetyl-CoA-carboxylase] ligase: H2O77_17080.
* Allantoate <=> (S)-Ureidoglycine. Allantoate + H2O <=> (S)-Ureidoglycine + Ammonia + CO2 (R02423, EC 3.5.3.9). Catalysed by allantoate deiminase: H2O77_08280.
* Urea <=> Urea-1-carboxylate. ATP + Urea + HCO3- <=> ADP + Orthophosphate + Urea-1-carboxylate (R00774, EC 6.3.4.6). Catalysed by urea/guanidine carboxylase: uca (H2O77_07305).
* Urea-1-carboxylate <=> CO2. Urea-1-carboxylate + H2O <=> 2 CO2 + 2 Ammonia (R00005, EC 3.5.1.54). Catalysed by allophanate hydrolase: atzF (H2O77_07300).
* Urea <=> HCO3-. Urea + 2 H2O <=> HCO3- + 2 Ammonia (R13420, EC 3.5.1.5). Catalysed by urease subunit alpha: ureC (H2O77_11415); urease subunit beta: H2O77_11420; urease subunit gamma: ureA (H2O77_11425).
* HCO3- <=> CO2. HCO3- + H+ <=> CO2 + H2O (R10092, EC 4.2.1.1). Catalysed by carbonic anhydrase: can (H2O77_08955); carbonic anhydrase: H2O77_08510.
* (S)-Ureidoglycine <=> Glycine. (S)-Ureidoglycine + Glyoxylate <=> Glycine + Oxalureate (R10908, EC 2.6.1.112). Catalysed by (S)-ureidoglycine---glyoxylate transaminase: H2O77_08275.
* Maltose <=> D-Glucose. Maltose + H2O <=> 2 D-Glucose (R00028, EC 3.2.1.20). Catalysed by alpha-glucosidase: H2O77_06860, H2O77_06870, H2O77_06875, H2O77_06885.
* Tetrahydrobiopterin <=> 4a-Hydroxytetrahydrobiopterin. L-Phenylalanine + Tetrahydrobiopterin + Oxygen <=> L-Tyrosine + 4a-Hydroxytetrahydrobiopterin (R07211, EC 1.14.16.1). Catalysed by phenylalanine-4-hydroxylase: H2O77_12590.
* 4a-Hydroxytetrahydrobiopterin <=> Dihydrobiopterin. 4a-Hydroxytetrahydrobiopterin <=> Dihydrobiopterin + H2O (R04734, EC 4.2.1.96). Catalysed by 4a-hydroxytetrahydrobiopterin dehydratase: H2O77_12595.
* Tetrahydrobiopterin <=> 7,8-Dihydrobiopterin. Tetrahydrobiopterin + NADP+ <=> 7,8-Dihydrobiopterin + NADPH + H+ (R11765, EC 1.5.1.3). Catalysed by dihydrofolate reductase: H2O77_13615.
* O-Acetyl-L-serine <=> S-Sulfo-L-cysteine. O-Acetyl-L-serine + Thiosulfate <=> S-Sulfo-L-cysteine + Acetate (R03132, EC 2.5.1.144). Catalysed by S-sulfo-L-cysteine synthase (O-acetyl-L-serine-dependent): cysM (H2O77_04655).
* Ectoine <=> 5-Hydroxyectoine. Ectoine + 2-Oxoglutarate + Oxygen <=> 5-Hydroxyectoine + Succinate + CO2 (R08050, EC 1.14.11.55). Catalysed by ectoine hydroxylase: thpD (H2O77_01055).
* Reduced FMN <=> Prenylated FMNH2. Dimethylallyl phosphate + Reduced FMN <=> Prenylated FMNH2 + Orthophosphate (R11225, EC 2.5.1.129). Catalysed by flavin prenyltransferase: H2O77_04090.
* Formaldehyde <=> Formate. Formaldehyde + NAD+ + H2O <=> Formate + NADH + H+ (R00604, EC 1.2.1.46). Catalysed by glutathione-independent formaldehyde dehydrogenase: fdhA (H2O77_12555).
* S-(Hydroxymethyl)glutathione <=> S-Formylglutathione. S-(Hydroxymethyl)glutathione + NAD+ <=> S-Formylglutathione + NADH + H+ (R06983, EC 1.1.1.284). Catalysed by S-(hydroxymethyl)glutathione dehydrogenase / alcohol dehydrogenase: H2O77_02085.
* S-Formylglutathione <=> Formate. S-Formylglutathione + H2O <=> Formate + Glutathione (R00527, EC 3.1.2.12). Catalysed by S-formylglutathione hydrolase: fghA (H2O77_02090).
* Trimethylamine N-oxide <=> Dimethylamine. Trimethylamine N-oxide <=> Dimethylamine + Formaldehyde (R02512, EC 4.1.2.32). Catalysed by trimethylamine-oxide aldolase: H2O77_07425.
* Trimethylamine <=> Trimethylamine N-oxide. Trimethylamine + NADPH + H+ + Oxygen <=> Trimethylamine N-oxide + NADP+ + H2O (R05623, EC 1.14.13.148). Catalysed by trimethylamine monooxygenase: H2O77_07380.
* D-Galacturonate <=> D-Galactaro-1,5-lactone. D-Galacturonate + NAD+ <=> D-Galactaro-1,5-lactone + NADH + H+ (R10841, EC 1.1.1.203). Catalysed by uronate dehydrogenase: H2O77_06840.
* D-Galactaro-1,5-lactone <=> D-Galactaro-1,4-lactone (R10846, EC 5.4.1.4). Catalysed by D-galactarolactone isomerase: H2O77_06835.
* D-Galactaro-1,4-lactone <=> 5-Dehydro-4-deoxy-D-glucarate (R10847, EC 5.5.1.27). Catalysed by D-galactarolactone cycloisomerase: H2O77_06830, H2O77_11280.
* Molybdoenzyme molybdenum cofactor <=> Guanylyl molybdenum cofactor. Molybdoenzyme molybdenum cofactor + GTP <=> Guanylyl molybdenum cofactor + Diphosphate (R11581, EC 2.7.7.77). Catalysed by molybdenum cofactor guanylyltransferase: H2O77_12220.
* Molybdoenzyme molybdenum cofactor <=> Cytidylyl molybdenum cofactor. Molybdoenzyme molybdenum cofactor + CTP <=> Cytidylyl molybdenum cofactor + Diphosphate (R11582, EC 2.7.7.76). Catalysed by molybdenum cofactor cytidylyltransferase: H2O77_14675.
* 5-Oxoproline <=> L-Glutamate. ATP + 5-Oxoproline + 2 H2O <=> ADP + Orthophosphate + L-Glutamate (R00251, EC 3.5.2.9). Catalysed by 5-oxoprolinase (ATP-hydrolysing) subunit A: H2O77_12865; 5-oxoprolinase (ATP-hydrolysing) subunit B: H2O77_12860.
* Propanoate <=> Propanoyl-CoA. ATP + Propanoate + CoA <=> AMP + Diphosphate + Propanoyl-CoA (R00925, EC 6.2.1.1, 6.2.1.17). Catalysed by acetyl-CoA synthetase: H2O77_02760, acs; propionyl-CoA synthetase: H2O77_08245.
* D-Tagatose 6-phosphate <=> D-Tagatose 1,6-bisphosphate. D-Tagatose 6-phosphate + ATP <=> D-Tagatose 1,6-bisphosphate + ADP (R03236, EC 2.7.1.11). Catalysed by ATP-dependent phosphofructokinase / diphosphate-dependent phosphofructokinase: H2O77_04080.
* myo-Inositol 4-phosphate <=> myo-Inositol. myo-Inositol 4-phosphate + H2O <=> myo-Inositol + Orthophosphate (R01186, EC 3.1.3.25). Catalysed by myo-inositol-1(or 4)-monophosphatase: H2O77_08270, H2O77_14840.
* Agmatine <=> N-Carbamoylputrescine. Agmatine + H2O <=> N-Carbamoylputrescine + Ammonia (R01416, EC 3.5.3.12). Catalysed by agmatine deiminase: aguA (H2O77_07585).
* N-Carbamoylputrescine <=> Putrescine. N-Carbamoylputrescine + H2O <=> Putrescine + CO2 + Ammonia (R01152, EC 3.5.1.53). Catalysed by N-carbamoylputrescine amidase: H2O77_04340.
* 4-Aminobutyraldehyde <=> 4-Aminobutanoate. 4-Aminobutyraldehyde + NADP+ + H2O <=> 4-Aminobutanoate + NADPH + H+ (R01986, EC 1.2.1.3). Catalysed by aldehyde dehydrogenase (NAD+): H2O77_07070, H2O77_10600.
* 4-Aminobutyraldehyde <=> 4-Aminobutanoate. 4-Aminobutyraldehyde + NAD+ + H2O <=> 4-Aminobutanoate + NADH + H+ (R02549, EC 1.2.1.3, 1.2.1.-). Catalysed by aldehyde dehydrogenase (NAD+): H2O77_07070, H2O77_10600; 4-guanidinobutyraldehyde dehydrogenase / NAD-dependent aldehyde dehydrogenase: H2O77_03335, H2O77_07605.
* Putrescine <=> 4-Aminobutyraldehyde. Putrescine + Pyruvate <=> 4-Aminobutyraldehyde + L-Alanine (R08714, EC 2.6.1.113). Catalysed by putrescine---pyruvate transaminase: H2O77_03330.
* 3,4-Dihydroxymandelaldehyde <=> 3,4-Dihydroxyphenylethyleneglycol. 3,4-Dihydroxyphenylethyleneglycol + NAD+ <=> 3,4-Dihydroxymandelaldehyde + NADH + H+ (R04880, EC 1.1.1.1). Catalysed by S-(hydroxymethyl)glutathione dehydrogenase / alcohol dehydrogenase: H2O77_02085; alcohol dehydrogenase, propanol-preferring: adhP.
* Creatinine <=> N-Methylhydantoin. Creatinine + H2O <=> N-Methylhydantoin + Ammonia (R02922, EC 3.5.4.21). Catalysed by cytosine/creatinine deaminase: H2O77_04845.
* L-Glutamate 5-semialdehyde <=> L-Glutamate. L-Glutamate 5-semialdehyde + NAD+ + H2O <=> L-Glutamate + NADH + H+ (R00245, EC 1.2.1.88). Catalysed by RHH-type transcriptional regulator, proline utilization regulon repressor / proline dehydrogenase / delta 1-pyrroline-5-carboxylate dehydrogenase: putA.
* 3'-Phosphoadenylyl sulfate <=> Adenylyl sulfate. 3'-Phosphoadenylyl sulfate + H2O <=> Adenylyl sulfate + Orthophosphate (R00508, EC 3.1.3.7). Catalysed by 3'(2'), 5'-bisphosphate nucleotidase: cysQ (H2O77_11010), cysQ (H2O77_12505).
* Galactitol <=> D-Tagatose. Galactitol + NAD+ <=> D-Tagatose + NADH + H+ (R02928, EC 1.1.1.16). Catalysed by galactitol 2-dehydrogenase / sorbitol dehydrogenase: H2O77_05980.
* D-Galactose <=> D-Galactono-1,4-lactone. D-Galactose + NAD+ <=> D-Galactono-1,4-lactone + NADH + H+ (R01094, EC 1.1.1.48). Catalysed by galactose dehydrogenase: H2O77_09155.
* D-Galactose <=> D-Galactono-1,4-lactone. D-Galactose + NADP+ <=> D-Galactono-1,4-lactone + NADPH + H+ (R01097, EC 1.1.1.120, 1.1.1.48). Catalysed by galactose dehydrogenase: H2O77_09155.
* Raffinose <=> Sucrose. Raffinose + H2O <=> D-Galactose + Sucrose (R01103, EC 3.2.1.22). Catalysed by alpha-galactosidase: H2O77_09175.
* Melibiose <=> D-Glucose. Melibiose + H2O <=> D-Galactose + D-Glucose (R01101, EC 3.2.1.22). Catalysed by alpha-galactosidase: H2O77_09175.
* D-Gal alpha 1->6D-Gal alpha 1->6D-Glucose <=> D-Galactose. D-Gal alpha 1->6D-Gal alpha 1->6D-Glucose + H2O <=> D-Galactose + Melibiose (R05549, EC 3.2.1.22). Catalysed by alpha-galactosidase: H2O77_09175.
* Raffinose <=> Stachyose. Stachyose + H2O <=> Raffinose + D-Galactose (R03634, EC 3.2.1.22). Catalysed by alpha-galactosidase: H2O77_09175.
* sn-Glycerol 3-phosphate <=> Glycerone phosphate. sn-Glycerol 3-phosphate + NAD+ <=> Glycerone phosphate + NADH + H+ (R00842, EC 1.1.1.94). Catalysed by glycerol-3-phosphate dehydrogenase (NAD(P)+): H2O77_04960.
* sn-Glycerol 3-phosphate <=> Glycerone phosphate. sn-Glycerol 3-phosphate + NADP+ <=> Glycerone phosphate + NADPH + H+ (R00844, EC 1.1.1.94). Catalysed by glycerol-3-phosphate dehydrogenase (NAD(P)+): H2O77_04960.
* sn-Glycerol 3-phosphate <=> Glycerol. ATP + Glycerol <=> ADP + sn-Glycerol 3-phosphate (R00847, EC 2.7.1.30). Catalysed by glycerol kinase: glpK (H2O77_12370).
* sn-Glycerol 3-phosphate <=> Glycerone phosphate. sn-Glycerol 3-phosphate + FAD <=> Glycerone phosphate + FADH2 (R00848, EC 1.1.5.3). Catalysed by glycerol-3-phosphate dehydrogenase: glpD (H2O77_12380).
* sn-Glycerol 3-phosphate <=> 1-Acyl-sn-glycerol 3-phosphate. Acyl phosphate + sn-Glycerol 3-phosphate <=> 1-Acyl-sn-glycerol 3-phosphate + Orthophosphate (R12241, EC 2.3.1.275). Catalysed by acyl phosphate:glycerol-3-phosphate acyltransferase: H2O77_15420.
* 1-Organyl-2-lyso-sn-glycero-3-phosphocholine <=> 1-Radyl-2-acyl-sn-glycero-3-phosphocholine. 1-Radyl-2-acyl-sn-glycero-3-phosphocholine + H2O <=> 1-Organyl-2-lyso-sn-glycero-3-phosphocholine + Carboxylate (R07387, EC 3.1.1.4). Catalysed by phospholipase A1/A2: H2O77_14175.
* 1,2-Diacyl-sn-glycerol <=> Phosphatidate. ATP + 1,2-Diacyl-sn-glycerol <=> ADP + Phosphatidate (R02240, EC 2.7.1.107). Catalysed by diacylglycerol kinase (ATP): H2O77_15500.
* 3-(Methylthio)propanoate <=> 1,2-Dihydroxy-5-(methylthio)pent-1-en-3-one. 1,2-Dihydroxy-5-(methylthio)pent-1-en-3-one + Oxygen <=> 3-(Methylthio)propanoate + Formate + CO (R07363, EC 1.13.11.53). Catalysed by 1,2-dihydroxy-3-keto-5-methylthiopentene dioxygenase: H2O77_15155.
* Lactosylceramide <=> Globotriaosylceramide. H2O + Globotriaosylceramide <=> D-Galactose + Lactosylceramide (R05961, EC 3.2.1.22). Catalysed by alpha-galactosidase: H2O77_09175.
* Ethanolamine <=> Acetaldehyde. Ethanolamine <=> Acetaldehyde + Ammonia (R00749, EC 4.3.1.7). Catalysed by ethanolamine ammonia-lyase large subunit: H2O77_11715.
* CDP-diacylglycerol <=> Phosphatidylglycerophosphate. CDP-diacylglycerol + sn-Glycerol 3-phosphate <=> CMP + Phosphatidylglycerophosphate (R01801, EC 2.7.8.5). Catalysed by CDP-diacylglycerol---glycerol-3-phosphate 3-phosphatidyltransferase: pgsA (H2O77_13135).
* Phosphatidylglycerophosphate <=> Phosphatidylglycerol. Phosphatidylglycerophosphate + H2O <=> Phosphatidylglycerol + Orthophosphate (R02029, EC 3.1.3.27). Catalysed by phosphatidylglycerophosphatase A: H2O77_13235.
* Cardiolipin <=> Phosphatidylglycerol. 2 Phosphatidylglycerol <=> Cardiolipin + Glycerol (R07390, EC 2.7.8.-). Catalysed by cardiolipin synthase A/B: cls (H2O77_09955).
* D-Glucose 6-phosphate <=> D-Glucose. ATP + D-Glucose <=> ADP + D-Glucose 6-phosphate (R00299, EC 2.7.1.2). Catalysed by glucokinase: glk.
* D-Glucose 6-phosphate <=> D-Fructose 6-phosphate (R00771, EC 5.3.1.9). Catalysed by glucose-6-phosphate isomerase: pgi.
* Glutathione <=> Cys-Gly. Glutathione + H2O <=> Cys-Gly + L-Glutamate (R00494, EC 3.4.19.13). Catalysed by gamma-glutamyltranspeptidase / glutathione hydrolase: ggt (H2O77_03055).
* Cys-Gly <=> Glycine + L-Cysteine. Cys-Gly + H2O <=> L-Cysteine + Glycine (R00899, EC 3.4.11.1, 3.4.11.2, 3.4.13.-). Catalysed by leucyl aminopeptidase: H2O77_01375; aminopeptidase N: pepN (H2O77_12080); dipeptidase D: H2O77_01190.
